Nucleotide sugar metabolism in Phocaeicola massiliensis
Subsystem of Bacteroides_massiliensis_B846dnLKV334 (opencobra/cobratoolbox), a genome-scale metabolic model of Phocaeicola massiliensis. It holds 3 reactions and 6 genes.

- proton + dTTP + D-Glucose 1-phosphate -> Diphosphate + dTDP-glucose(2-) in the cytosol. glucose-1-phosphate thymidylyltransferase (EC 2.7.7.24), encoded by g.29559.CDS.800.
- dTDP-glucose(2-) -> Water + dTDP-4-dehydro-6-deoxy-alpha-D-glucose(2-) in the cytosol. dTDPglucose 4,6-dehydratase (EC 4.2.1.46), encoded by g.29559.CDS.1823 or g.29559.CDS.58 or g.29559.CDS.3665 or g.29559.CDS.571.
- dTDP-4-dehydro-6-deoxy-alpha-D-glucose(2-) -> dTDP-4-dehydro-6-deoxy-L-mannose(2-) in the cytosol. dTDP-4-dehydrorhamnose 3,5-epimerase (EC 5.1.3.13), encoded by g.29559.CDS.677.